KBase model GCF_000215085.1: Cysteine and methionine metabolism
Organism: Desulforamulus ruminis DSM 2154
14 reactions and 17 genes.
The model file names no subsystems; reactions are grouped by the subsystem or pathway that their identifiers have in BiGG, VMH, KEGG or MetaCyc, so a group may be only a fragment of its pathway.

1. acetyl-CoA:L-serine O-acetyltransferase (rxn00423_c0), EC 2.3.1.30
   Acetyl-CoA + L-Serine → CoA + O-Acetyl-L-serine  (cytosol)
   Genes: DESRU_RS01425
   KEGG R00586

2. O3-acetyl-L-serine:hydrogen-sulfide 2-amino-2-carboxyethyltransferase (rxn00649_c0), EC 2.5.1.47, 2.5.1.65
   H2S + O-Acetyl-L-serine → Acetate + L-Cysteine  (cytosol)
   Genes: DESRU_RS02290 and DESRU_RS03870 and DESRU_RS13445
   KEGG R00897

3. O-acetyl-L-homoserine acetate-lyase (L-homocysteine forming) (rxn06078_c0)
   H2S2O3 + O-Acetyl-L-homoserine + trdrd → Acetate + H+ + Sulfite + Homocysteine + trdox  (cytosol)
   Genes: DESRU_RS09300
   KEGG R02026

4. 5-Methyltetrahydropteroyltri-L-glutamate:L-homocysteine S-methyltransferase (rxn03052_c0), EC 2.1.1.14
   Homocysteine + 5-Methyltetrahydropteroyltri-L-glutamate ⇌ L-Methionine + Tetrahydropteroyltri-L-glutamate  (cytosol)
   Genes: DESRU_RS04505
   KEGG R04405

5. ATP:L-methionine S-adenosyltransferase (rxn00126_c0), EC 2.5.1.6
   H2O + ATP + L-Methionine → Phosphate + PPi + S-Adenosyl-L-methionine + H+  (cytosol)
   Genes: DESRU_RS18340
   KEGG R00177

6. S-adenosyl-L-methionine carboxy-lyase [(5-deoxy-5-adenosyl)(3-aminopropyl)methylsulfonium-forming] (rxn00127_c0), EC 4.1.1.50
   S-Adenosyl-L-methionine + H+ → CO2 + S-Adenosylmethioninamine  (cytosol)
   Genes: DESRU_RS16430 or DESRU_RS07915
   KEGG R00178

7. S-Adenosylmethioninamine:putrescine 3-aminopropyltransferase (rxn01406_c0), EC 2.5.1.16
   Putrescine + S-Adenosylmethioninamine → H+ + 5-Methylthioadenosine + Spermidine  (cytosol)
   Genes: DESRU_RS13855 and DESRU_RS17215
   KEGG R01920

8. S-methyl-5'-thioadenosine:phosphate S-methyl-5-thio-alpha-D-ribosyl-transferase (rxn01022_c0), EC 2.4.2.28
   Phosphate + 5-Methylthioadenosine ⇌ Adenine + methylthioribose-1-phosphate  (cytosol)
   Genes: DESRU_RS09100
   KEGG R01402

9. 5-Methylthio-5-deoxy-D-ribose-1-phosphate ketol-isomerase (rxn03057_c0), EC 5.3.1.23
   methylthioribose-1-phosphate ⇌ methylthioribulose-1-phosphate  (cytosol)
   Genes: DESRU_RS09105
   KEGG R04420

10. 5-Methyltetrahydrofolate:L-homocysteine S-methyltransferase (rxn00693_c0), EC 2.1.1.13
   Homocysteine + 5-Methyltetrahydrofolate ⇌ L-Methionine + Tetrahydrofolate  (cytosol)
   Genes: DESRU_RS07720 and DESRU_RS07875
   KEGG R00946

11. S-Adenosyl-L-homocysteine hydrolase (rxn00141_c0), EC 3.3.1.1
   H2O + S-Adenosyl-homocysteine ⇌ Homocysteine + Adenosine  (cytosol)
   Genes: DESRU_RS09110
   KEGG R00192

12. O-acetyl-L-homoserine:hydrogen sulfide S-(3-amino-3-carboxypropyl)transferase (rxn00952_c0), EC 2.5.1.49, 4.2.99.10
   H2S + O-Acetyl-L-homoserine → Acetate + Homocysteine  (cytosol)
   Genes: DESRU_RS09300
   KEGG R01287

13. Succinyl-CoA:L-homoserine O-succinyltransferase (rxn01304_c0), EC 2.3.1.46
   Succinyl-CoA + L-Homoserine → CoA + O-Succinyl-L-homoserine  (cytosol)
   Genes: DESRU_RS09305
   KEGG R01777

14. O4-succinyl-L-homoserine:hydrogen sulfide S-(3-amino-3-carboxypropyl)transferase (rxn05957_c0), EC 2.5.1.-, 2.5.1.48
   H2S + O-Succinyl-L-homoserine → Succinate + Homocysteine  (cytosol)
   Genes: DESRU_RS09300
   KEGG R01288